One subsystem of AGORA2 Escherichia coli O104 H4 str 2011C 3493, a genome-scale metabolic model of Escherichia coli O104 H4 str 2011C 3493, version 2.01: 32 reactions and 38 genes.

1. 2-Aryl-2-methylmalonate carboxy-lyase
   2-Aryl-2-methylmalonate + H+ <=> 2-Arylpropionate + CO2  (cytosol)
   Genes: O3K_07505

2. alcophosphamide:NAD+ oxidoreductase
   Aldophosphamide + H+ + NADH <=> Alcophosphamide + NAD+  (cytosol)
   Genes: O3K_13105 or O3K_24485 or O3K_14440 or O3K_22295 or O3K_00900 or O3K_19845 or YP_006776916.1

3. 2-carboxybenzaldehyde dehydrogenase
   H2O + NAD+ + o-Formylbenzoic acid <=> 2 H+ + NADH + Phthalate  (cytosol)
   Genes: O3K_01885 or YP_006777107.1

4. Cyclohexylamine:oxygen oxidoreductase (deaminating)
   Cyclohexylamine + H2O + O2 => Cyclohexanone + Hydrogen peroxide + Ammonium  (cytosol)
   Genes: O3K_06535 or YP_006778015.1

5. (1-Hydroxycyclohexan-1-yl)acetyl-CoA cyclohexanone-lyase
   (1-Hydroxycyclohexan-1-yl)acetyl-CoA <=> Acetyl-CoA + Cyclohexanone + H+  (cytosol)
   Genes: O3K_19715

6. cis-3-Chloro-2-propene-1-ol:NAD+ oxidoreductase
   cis-3-Chloro-2-propene-1-ol + NAD+ <=> cis-3-Chloroallyl aldehyde + H+ + NADH  (cytosol)
   Genes: O3K_14440 or O3K_24485 or O3K_13105 or O3K_19845 or YP_006776916.1 or O3K_00900 or O3K_22295

7. Malonyl-CoA:3,4-dichloroaniline N-malonyltransferase
   3,4-Dichloroaniline + Malonyl-CoA <=> N-(3,4-Dichlorophenyl)-malonamate + CoA  (cytosol)
   Genes: O3K_13180 or YP_006779324.1

8. Dichloromethane chloride-lyase (chloride-hydrolysing)
   Dichloromethane + H2O <=> 2 Hydrochloric Acid + formaldehyde  (cytosol)
   Genes: O3K_24850 or O3K_03680 or YP_006781616.1 or YP_006777466.1

9. formaldehyde:NAD+ oxidoreductase (mycothiol-formylating)
   formaldehyde + Mycothiol + NAD+ <=> H+ + NADH + S-Formylmycothiol  (cytosol)
   Genes: YP_006777107.1 or O3K_01885

10. 5,6-dihydro-5-fluorouracil amidohydrolase
   5,6-Dihydro-5-fluorouracil + H2O <=> alpha-Fluoro-beta-ureidopropionic acid + H+  (cytosol)
   Genes: O3K_22880 or O3K_25812 or YP_006781755.1 or O3K_25787

11. 5-deoxy-5-fluorocytidine aminohydrolase
   5-Deoxy-5-fluorocytidine + H2O + H+ <=> 5-Deoxy-5-fluorouridine + Ammonium  (cytosol)
   Genes: O3K_18855

12. 2,5-Dioxopiperazine amidohydrolase
   2,5-Dioxopiperazine + H2O <=> Glycylglycine  (cytosol)
   Genes: YP_006778649.1

13. N-Formimino-L-aspartate iminohydrolase
   H2O + N-Formimino-L-aspartate <=> N-Formyl-L-aspartate + Ammonium  (cytosol)
   Genes: O3K_18920

14. ATP:5-fluorouridine 5-phosphotransferase
   5-Fluorouridine + ATP <=> 5-Fluorouridine monophosphate + ADP  (cytosol)
   Genes: O3K_05480 or YP_006777812.1

15. 5-fluorouridine monophosphate:diphosphate phospho-alpha-D-ribosyl-transferase
   5-Fluorouracil + H+ + 5-Phospho-alpha-D-ribose 1-diphosphate <=> 5-Fluorouridine monophosphate + Diphosphate  (cytosol)
   Genes: YP_006778294.1 or O3K_07935

16. ATP:guanidinoethyyl-methyl-phosphate phosphotransferase
   ATP + Guanidinoethyl methyl phosphate <=> ADP + H+ + N-Phosphoguanidinoethyl methyl phosphate  (cytosol)
   Genes: O3K_06915 or YP_006778091.1

17. 4-Hydroxybenzoylformate carboxy-lyase
   4-Hydroxybenzoylformate + H+ <=> 4-Hydroxybenzaldehyde (iJN746) + CO2  (cytosol)
   Genes: O3K_10950

18. Trichloroethanol:NAD+ Oxidoreductase, EC 1.1.1.1
   Chloral Hydrate + H+ + NADH => Trichloroethanol + H2O + NAD+  (cytosol)
   Genes: O3K_19845 or YP_006776916.1 or O3K_00900 or O3K_22295 or O3K_14440 or O3K_24485 or O3K_13105

19. 4-Hydroxymethylsalicylaldehyde: NAD+ Oxidoreductase
   2-Hydroxy-4-hydroxymethyl-benzaldehyde + H2O + NAD+ <=> 4-Hydroxymethylsalicylate + 2 H+ + NADH  (cytosol)
   Genes: YP_006777107.1 or O3K_01885

20. 1-Hydroxy-2-naphthaldehyde: NAD+ Oxidoreductase
   1-Hydroxy-2-naphthaldehyde + H2O + NAD+ <=> 1-Hydroxy-2-naphthoate + 2 H+ + NADH  (cytosol)
   Genes: O3K_01885 or YP_006777107.1

21. 2-hydroxy-6-oxocyclohexane-1-carbonyl-CoA hydrolase (decyclizing)
   6-Oxo-2-hydroxycyclohexane-1-carboxyl-CoA + H2O <=> 3-Hydroxypimelyl-CoA + H+  (cytosol)
   Genes: YP_006780609.1 or O3K_08675 or O3K_19700

22. 4-hydroxy-5-phenyltetrahydro-1,3-oxazin-2-one:NAD+ oxidoreductase
   4-Hydroxy-5-phenyltetrahydro-1,3-oxazin-2-one + NAD+ <=> 5-Phenyl-1,3-oxazinane-2,4-dione + H+ + NADH  (cytosol)
   Genes: O3K_13105 or O3K_24485 or O3K_14440 or O3K_22295 or O3K_00900 or YP_006776916.1 or O3K_19845

23. 3-Isopropylbut-3-enoyl-CoA thioesterase
   3-Isopropylbut-3-enoyl-CoA + H2O <=> 3-Isopropylbut-3-enoic acid + CoA + 2 H+  (cytosol)
   Genes: O3K_19700 or YP_006780609.1 or O3K_08675

24. 2-Ketocyclohexane-1-carboxyl-CoA Hydrolase
   2-Oxocyclohexane-1-carbonyl-CoA + H2O <=> 2 H+ + Pimeloyl-CoA  (cytosol)
   Genes: YP_006780609.1 or O3K_08675 or O3K_19700

25. 3-Methylsalicylaldehyde: NAD+ Oxidoreductase
   H2O + 2-Hydroxy-3-methylbenzaldehyde + NAD+ <=> 3-Methylsalicylate + 2 H+ + NADH  (cytosol)
   Genes: YP_006777107.1 or O3K_01885

26. 1-Naphthaldehyde: NAD+ Oxidoreductase
   1-Naphthaldehyde + H2O + NAD+ <=> alpha-Naphthoic acid + 2 H+ + NADH  (cytosol)
   Genes: YP_006777107.1 or O3K_01885

27. 2-Naphthaldehyde: NAD+ Oxidoreductase
   2-Naphthaldehyde + H2O + NAD+ <=> beta-Naphthoic acid + 2 H+ + NADH  (cytosol)
   Genes: O3K_01885 or YP_006777107.1

28. Penicillin hydrolase
   H2O + Penicillin <=> H+ + Penicilloic acid  (cytosol)
   Genes: O3K_25812 or O3K_22880 or YP_006781755.1 or O3K_25787

29. Penicillin G Hydrolase
   H2O + Penicillin G => Benzylpenicilloic acid + H+  (cytosol)
   Genes: O3K_25812 or O3K_22880 or O3K_25787 or YP_006781755.1

30. 2-phenyl-1,3-propanediol monocarbamate:NAD+ oxidoreductase
   2-Phenyl-1,3-propanediol monocarbamate + NAD+ <=> 3-Carbamoyl-2-phenylpropionaldehyde + H+ + NADH  (cytosol)
   Genes: O3K_22295 or O3K_00900 or YP_006776916.1 or O3K_19845 or O3K_13105 or O3K_24485 or O3K_14440

31. trans-3-Chloro-2-propene-1-ol:NAD+ oxidoreductase
   NAD+ + trans-3-Chloro-2-propene-1-ol <=> H+ + NADH + trans-3-Chloroallyl aldehyde  (cytosol)
   Genes: O3K_22295 or O3K_00900 or O3K_19845 or YP_006776916.1 or O3K_13105 or O3K_24485 or O3K_14440

32. ATP:viomycin O-phosphotransferase
   ATP + Viomycin <=> ADP + H+ + O-Phosphoviomycin  (cytosol)
   Genes: YP_006781378.1 or O3K_23645

Subsystem: Xenobiotics metabolism